Alanine, aspartate and glutamate metabolism in an organism or community that the file does not name
Subsystem of bin38.mdl (vicru93/Community-scale-metabolic-modelling-in-AD), a genome-scale metabolic model of an organism or community that the file does not name. It holds 12 reactions and 53 genes.
The model file names no subsystems; reactions are grouped by the subsystem or pathway that their identifiers have in BiGG, VMH, KEGG or MetaCyc, so a group may be only a fragment of its pathway.

1. L-Aspartate:ammonia ligase (AMP-forming) (rxn00340_c0), EC 6.3.1.1, 6.3.5.4
   ATP + NH3 + L-Aspartate → PPi + AMP + 2 H+ + L-Asparagine  (cytosol)
   Genes: bin38.fa_assembly.RAST.CDS.2852_mRNA and bin38.fa_assembly.RAST.CDS.2852

2. Carbon-dioxide:ammonia ligase (ADP-forming,carbamate-phosphorylating) (rxn00113_c0), EC 6.3.4.16
   H2O + 2 ATP + CO2 + NH3 → 2 ADP + Phosphate + 3 H+ + Carbamoylphosphate  (cytosol)
   Genes: bin38.fa_assembly.RAST.CDS.1167 and bin38.fa_assembly.RAST.CDS.1167_mRNA

3. L-Citrulline:L-aspartate ligase (AMP-forming) (rxn01434_c0), EC 6.3.4.5
   ATP + L-Aspartate + Citrulline → PPi + AMP + 2 H+ + L-Argininosuccinate  (cytosol)
   Genes: bin38.fa_assembly.RAST.CDS.1846 and bin38.fa_assembly.RAST.CDS.1846_mRNA

4. 2-(Nomega-L-arginino)succinate arginine-lyase (fumarate-forming) (rxn00802_c0), EC 4.3.2.1
   L-Argininosuccinate ⇌ L-Arginine + Fumarate  (cytosol)
   Genes: bin38.fa_assembly.RAST.CDS.1845_mRNA and bin38.fa_assembly.RAST.CDS.1845

5. L-glutamine:D-fructose-6-phosphate isomerase (deaminating) (rxn00555_c0), EC 2.6.1.16
   L-Glutamine + D-fructose-6-phosphate ⇌ L-Glutamate + D-Glucosamine phosphate  (cytosol)
   Genes: bin38.fa_assembly.RAST.CDS.1564 and bin38.fa_assembly.RAST.CDS.1564_mRNA

6. L-Glutamate:NAD+ oxidoreductase (deaminating) (rxn00182_c0), EC 1.4.1.2, 1.4.1.3, 1.4.1.4
   H2O + NAD + L-Glutamate ⇌ NADH + NH3 + 2-Oxoglutarate + H+  (cytosol)
   Genes: bin38.fa_assembly.RAST.CDS.758 and bin38.fa_assembly.RAST.CDS.3208

7. L-Glutamate:NADP+ oxidoreductase (deaminating) (rxn00184_c0), EC 1.4.1.3, 1.4.1.4
   H2O + NADP + L-Glutamate ⇌ NADPH + NH3 + 2-Oxoglutarate + H+  (cytosol)
   Genes: (bin38.fa_assembly.RAST.CDS.414_mRNA and bin38.fa_assembly.RAST.CDS.2017_mRNA and bin38.fa_assembly.RAST.CDS.2017 and bin38.fa_assembly.RAST.CDS.3208 and bin38.fa_assembly.RAST.CDS.758 and bin38.fa_assembly.RAST.CDS.414) or (bin38.fa_assembly.RAST.CDS.354 and bin38.fa_assembly.RAST.CDS.354_mRNA)

8. L-Aspartate:2-oxoglutarate aminotransferase (rxn00260_c0), EC 2.6.1.1
   2-Oxoglutarate + L-Aspartate ⇌ L-Glutamate + Oxaloacetate  (cytosol)
   Genes: (bin38.fa_assembly.RAST.CDS.596 and bin38.fa_assembly.RAST.CDS.3262_mRNA and bin38.fa_assembly.RAST.CDS.2794 and bin38.fa_assembly.RAST.CDS.596_mRNA and bin38.fa_assembly.RAST.CDS.3262) or bin38.fa_assembly.RAST.CDS.2794

9. L-Glutamate:ammonia ligase (ADP-forming) (rxn00187_c0), EC 6.3.1.2
   ATP + NH3 + L-Glutamate → ADP + Phosphate + L-Glutamine + H+  (cytosol)
   Genes: (bin38.fa_assembly.RAST.CDS.2360 and bin38.fa_assembly.RAST.CDS.2360_mRNA) or (bin38.fa_assembly.RAST.CDS.1145_mRNA and bin38.fa_assembly.RAST.CDS.581 and bin38.fa_assembly.RAST.CDS.581_mRNA and bin38.fa_assembly.RAST.CDS.1145)

10. L-Glutamine amidohydrolase (rxn00189_c0), EC 3.5.1.38, 6.3.5.4, 3.5.1.2, 6.3.5.5
   H2O + L-Glutamine → NH3 + L-Glutamate  (cytosol)
   Genes: bin38.fa_assembly.RAST.CDS.2621_mRNA and bin38.fa_assembly.RAST.CDS.182_mRNA and bin38.fa_assembly.RAST.CDS.2686_mRNA and bin38.fa_assembly.RAST.CDS.2722_mRNA and bin38.fa_assembly.RAST.CDS.2221 and bin38.fa_assembly.RAST.CDS.2005_mRNA and bin38.fa_assembly.RAST.CDS.965 and bin38.fa_assembly.RAST.CDS.2531 and bin38.fa_assembly.RAST.CDS.411_mRNA and bin38.fa_assembly.RAST.CDS.2723 and bin38.fa_assembly.RAST.CDS.2722 and bin38.fa_assembly.RAST.CDS.725_mRNA and bin38.fa_assembly.RAST.CDS.412_mRNA and bin38.fa_assembly.RAST.CDS.2221_mRNA and bin38.fa_assembly.RAST.CDS.2723_mRNA and bin38.fa_assembly.RAST.CDS.411 and bin38.fa_assembly.RAST.CDS.412 and bin38.fa_assembly.RAST.CDS.2621 and bin38.fa_assembly.RAST.CDS.2005 and bin38.fa_assembly.RAST.CDS.182 and bin38.fa_assembly.RAST.CDS.2686 and bin38.fa_assembly.RAST.CDS.2531_mRNA and bin38.fa_assembly.RAST.CDS.725 and bin38.fa_assembly.RAST.CDS.1810

11. L-Glutamate:NADP+ oxidoreductase (transaminating) (rxn00085_c0), EC 1.4.1.13
   NADP + 2 L-Glutamate ⇌ NADPH + 2-Oxoglutarate + L-Glutamine + H+  (cytosol)
   Genes: bin38.fa_assembly.RAST.CDS.354 and bin38.fa_assembly.RAST.CDS.354_mRNA

12. (S)-1-pyrroline-5-carboxylate:NAD+ oxidoreductase (rxn00503_c0), EC 1.5.1.12
   NADH + L-Glutamate + H+ → 2 H2O + NAD + 1-Pyrroline-5-carboxylate  (cytosol)